One subsystem of Methylobacterium_sp__Leaf85_SEED_model (roschlec/phdproject), a genome-scale metabolic model of Methylobacterium sp. Leaf85: 3 reactions and 3 genes.
The model file names no subsystems; reactions are grouped by the subsystem or pathway that their identifiers have in BiGG, VMH, KEGG or MetaCyc, so a group may be only a fragment of its pathway.

1. 4-hydroxy-5-phenyltetrahydro-1,3-oxazin-2-one:NAD+ oxidoreductase, EC 1.1.1.1
   NAD + 4-Hydroxy-5-phenyltetrahydro-1,3-oxazin-2-one ⇌ NADH + H+ + 5-Phenyl-1,3-oxazinane-2,4-dione  (cytosol_0)
   Genes: fig|1736241.4.peg.1600 or fig|1736241.4.peg.1401 or fig|1736241.4.peg.2766

2. alcophosphamide:NAD+ oxidoreductase, EC 1.1.1.1
   NADH + H+ + Aldophosphamide ⇌ NAD + Alcophosphamide  (cytosol_0)
   Genes: fig|1736241.4.peg.1600 or fig|1736241.4.peg.1401 or fig|1736241.4.peg.2766

3. 2-phenyl-1,3-propanediol monocarbamate:NAD+ oxidoreductase, EC 1.1.1.1
   NAD + 2-Phenyl-1,3-propanediol monocarbamate ⇌ NADH + H+ + 3-Carbamoyl-2-phenylpropionaldehyde  (cytosol_0)
   Genes: fig|1736241.4.peg.1401 or fig|1736241.4.peg.1600 or fig|1736241.4.peg.2766

Genes: fig|1736241.4.peg.1600, fig|1736241.4.peg.1401, fig|1736241.4.peg.2766

Subsystem: Drug metabolism - cytochrome P450